One subsystem of ecModel (SysBioChalmers/EnzymeConstrained_humanModels), a genome-scale metabolic model of Homo sapiens: 163 reactions and 40 genes.

1. HMR_4191, EC 4.1.1.19
   arginine + H+ → agmatine + CO2  (mitochondria)
   Genes: AZIN2

2. (No1)
   agmatine [mitochondria] + H2O [mitochondria] + 9.2593e-05 prot_Q9BSE5 [extracellular] → putrescine [mitochondria] + urea [mitochondria]
   Genes: AGMAT

3. (No1)
   CO2 [mitochondria] + H2O [mitochondria] + 6.6138e-11 prot_Q9Y2D0 [extracellular] → H+ [mitochondria] + HCO3- [mitochondria]
   Genes: CA5B

4. (No1)
   H+ [cytosol] + SAM [cytosol] + 1.0265e-06 prot_P17707 [extracellular] → CO2 [cytosol] + S-adenosylmethioninamine [cytosol]
   Genes: AMD1

5. (No1)
   putrescine [cytosol] + S-adenosylmethioninamine [cytosol] + 0.0001462 prot_P19623 [extracellular] → 5-methylthioadenosine [cytosol] + H+ [cytosol] + spermidine [cytosol]
   Genes: SRM

6. (No1)
   5-methylthioadenosine [cytosol] + Pi [cytosol] + 4.7081e-05 prot_Q13126 [extracellular] → adenine [cytosol] + methylthioribose-1p [cytosol]
   Genes: MTAP

7. (arm)
   S-adenosylmethioninamine + spermidine → pmet_HMR_4077  (cytosol)
   Genes: SMS or SRM

8. (No1)
   pmet_HMR_4077 [cytosol] + 8.6806e-06 prot_P52788 [extracellular] → 5-methylthioadenosine [cytosol] + H+ [cytosol] + spermine [cytosol]
   Genes: SMS

9. (No1)
   H2O [cytosol] + O2 [cytosol] + spermine [cytosol] + 2.5253e-06 prot_O75106 [extracellular] → H+ [cytosol] + H2O2 [cytosol] + NH3 [cytosol] + spermine monoaldehyde [cytosol]
   Genes: AOC2

10. (No1)
   H2O [cytosol] + O2 [cytosol] + spermine monoaldehyde [cytosol] + 2.5253e-06 prot_O75106 [extracellular] → H+ [cytosol] + H2O2 [cytosol] + NH3 [cytosol] + spermine dialdehyde [cytosol]
   Genes: AOC2

11. (reversible) (arm)
   acetyl-CoA + spermine → pmet_HMR_6929_REV  (cytosol)
   Genes: SAT1 or SAT2

12. (reversible) (No1)
   5.5556e-05 prot_P21673 [extracellular] + pmet_HMR_6929_REV [cytosol] → CoA [cytosol] + H+ [cytosol] + N1-acetylspermine [cytosol]
   Genes: SAT1

13. (reversible)
   acetyl-CoA + N1-acetylspermine → CoA + H+ + N1,N12-diacetylspermine  (cytosol)

14. HMR_6956
   CoA + H+ + N1,N12-diacetylspermine → acetyl-CoA + N1-acetylspermine  (cytosol)

15. (arm)
   acetyl-CoA + putrescine → pmet_HMR_8603  (cytosol)
   Genes: SAT1 or SAT2

16. (No1)
   0.00032375 prot_P21673 [extracellular] + pmet_HMR_8603 [cytosol] → CoA [cytosol] + H+ [cytosol] + N-acetylputrescine [cytosol]
   Genes: SAT1

17. (arm)
   H2O + N-acetylputrescine + O2 → pmet_HMR_8604  (cytosol)
   Genes: MAOB or AOC2 or MAOA

18. (No1)
   pmet_HMR_8604 [cytosol] + 5.144e-05 prot_P27338 [extracellular] → H+ [cytosol] + H2O2 [cytosol] + N4-acetylaminobutanal [cytosol] + NH3 [cytosol]
   Genes: MAOB

19. (arm)
   H2O + N4-acetylaminobutanal + NAD+ → pmet_HMR_8605  (cytosol)
   Genes: ALDH3A2 or ALDH2 or ALDH1B1 or ALDH9A1 or ALDH7A1

20. (No1)
   7.9365e-05 prot_P51648 [extracellular] + pmet_HMR_8605 [cytosol] → 4-acetamidobutanoate [cytosol] + 2 H+ [cytosol] + NADH [cytosol]
   Genes: ALDH3A2

21. (No2)
   7.9365e-05 prot_P05091 [extracellular] + pmet_HMR_8605 [cytosol] → 4-acetamidobutanoate [cytosol] + 2 H+ [cytosol] + NADH [cytosol]
   Genes: ALDH2

22. (No3)
   7.9365e-05 prot_P30837 [extracellular] + pmet_HMR_8605 [cytosol] → 4-acetamidobutanoate [cytosol] + 2 H+ [cytosol] + NADH [cytosol]
   Genes: ALDH1B1

23. (No4)
   7.9365e-05 prot_P49189 [extracellular] + pmet_HMR_8605 [cytosol] → 4-acetamidobutanoate [cytosol] + 2 H+ [cytosol] + NADH [cytosol]
   Genes: ALDH9A1

24. (No5)
   7.9365e-05 prot_P49419 [extracellular] + pmet_HMR_8605 [cytosol] → 4-acetamidobutanoate [cytosol] + 2 H+ [cytosol] + NADH [cytosol]
   Genes: ALDH7A1

25. (No2)
   2.5253e-06 prot_O75106 [extracellular] + pmet_HMR_8604 [cytosol] → H+ [cytosol] + H2O2 [cytosol] + N4-acetylaminobutanal [cytosol] + NH3 [cytosol]
   Genes: AOC2

26. (No3)
   pmet_HMR_8604 [cytosol] + 5.144e-05 prot_P21397 [extracellular] → H+ [cytosol] + H2O2 [cytosol] + N4-acetylaminobutanal [cytosol] + NH3 [cytosol]
   Genes: MAOA

27. (No2)
   0.00032375 prot_Q96F10 [extracellular] + pmet_HMR_8603 [cytosol] → CoA [cytosol] + H+ [cytosol] + N-acetylputrescine [cytosol]
   Genes: SAT2

28. (reversible) (arm)
   acetyl-CoA + spermidine → pmet_HMR_6938_REV  (cytosol)
   Genes: SAT1 or SAT2

29. (reversible) (No1)
   3.1928e-05 prot_P21673 [extracellular] + pmet_HMR_6938_REV [cytosol] → CoA [cytosol] + H+ [cytosol] + N1-acetylspermidine [cytosol]
   Genes: SAT1

30. (arm)
   CoA + H+ + N1-acetylspermidine → pmet_HMR_6938  (cytosol)
   Genes: SAT1 or SAT2

31. (No1)
   4.9383e-06 prot_P21673 [extracellular] + pmet_HMR_6938 [cytosol] → acetyl-CoA [cytosol] + spermidine [cytosol]
   Genes: SAT1

32. (No1)
   H2O [cytosol] + O2 [cytosol] + spermidine [cytosol] + 2.5253e-06 prot_O75106 [extracellular] → H+ [cytosol] + H2O2 [cytosol] + NH3 [cytosol] + spermidine monoaldehyde 1 [cytosol]
   Genes: AOC2

33. (No1)
   H2O [cytosol] + O2 [cytosol] + spermidine monoaldehyde 1 [cytosol] + 2.5253e-06 prot_O75106 [extracellular] → H+ [cytosol] + H2O2 [cytosol] + NH3 [cytosol] + spermidine dialdehyde [cytosol]
   Genes: AOC2

34. (No1)
   H2O [cytosol] + O2 [cytosol] + spermidine [cytosol] + 2.5253e-06 prot_O75106 [extracellular] → H+ [cytosol] + H2O2 [cytosol] + NH3 [cytosol] + spermidine monoaldehyde 2 [cytosol]
   Genes: AOC2

35. (No1)
   H2O [cytosol] + O2 [cytosol] + spermidine monoaldehyde 2 [cytosol] + 2.5253e-06 prot_O75106 [extracellular] → H+ [cytosol] + H2O2 [cytosol] + NH3 [cytosol] + spermidine dialdehyde [cytosol]
   Genes: AOC2

36. (reversible) (No1)
   NAD+ [cytosol] + spermidine [cytosol] + 0.018519 prot_P49366 [extracellular] → dehydrospermidine [cytosol] + H+ [cytosol] + NADH [cytosol]
   Genes: DHPS

37. (No1)
   dehydrospermidine [cytosol] + H+ [cytosol] + NADH [cytosol] + 0.005848 prot_P49366 [extracellular] → NAD+ [cytosol] + spermidine [cytosol]
   Genes: DHPS

38. (reversible) (No1)
   dehydrospermidine [cytosol] + 0.005848 prot_P49366 [extracellular] → 1,3-diaminopropane [cytosol] + 1-pyrroline [cytosol]
   Genes: DHPS

39. (No1)
   1,3-diaminopropane [cytosol] + 1-pyrroline [cytosol] + 0.005848 prot_P49366 [extracellular] → dehydrospermidine [cytosol]
   Genes: DHPS

40. (No2)
   4.9383e-06 prot_Q96F10 [extracellular] + pmet_HMR_6938 [cytosol] → acetyl-CoA [cytosol] + spermidine [cytosol]
   Genes: SAT2

41. (arm)
   H2O + N1-acetylspermidine + O2 → pmet_HMR_6961  (cytosol)
   Genes: SMOX or PAOX

42. (No1)
   4.0611e-07 prot_Q9NWM0 [extracellular] + pmet_HMR_6961 [cytosol] → acetamidopropanal [cytosol] + H2O2 [cytosol] + putrescine [cytosol]
   Genes: SMOX

43. (No1)
   H2O [cytosol] + O2 [cytosol] + putrescine [cytosol] + 2.5253e-06 prot_O75106 [extracellular] → 4-aminobutanal [cytosol] + H+ [cytosol] + H2O2 [cytosol] + NH3 [cytosol]
   Genes: AOC2

44. (No2)
   1.8519e-05 prot_Q6QHF9 [extracellular] + pmet_HMR_6961 [cytosol] → acetamidopropanal [cytosol] + H2O2 [cytosol] + putrescine [cytosol]
   Genes: PAOX

45. (reversible) (No2)
   3.1928e-05 prot_Q96F10 [extracellular] + pmet_HMR_6938_REV [cytosol] → CoA [cytosol] + H+ [cytosol] + N1-acetylspermidine [cytosol]
   Genes: SAT2

46. (arm)
   CoA + H+ + N1-acetylspermine → pmet_HMR_6929  (cytosol)
   Genes: SAT1 or SAT2

47. (No1)
   0.0023148 prot_P21673 [extracellular] + pmet_HMR_6929 [cytosol] → acetyl-CoA [cytosol] + spermine [cytosol]
   Genes: SAT1

48. (No2)
   0.0023148 prot_Q96F10 [extracellular] + pmet_HMR_6929 [cytosol] → acetyl-CoA [cytosol] + spermine [cytosol]
   Genes: SAT2

49. (arm)
   H2O + N1-acetylspermine + O2 → pmet_HMR_6958  (cytosol)
   Genes: SMOX or PAOX

50. (No1)
   pmet_HMR_6958 [cytosol] + 0.00099206 prot_Q9NWM0 [extracellular] → acetamidopropanal [cytosol] + H2O2 [cytosol] + spermidine [cytosol]
   Genes: SMOX

51. (No2)
   pmet_HMR_6958 [cytosol] + 8.7627e-06 prot_Q6QHF9 [extracellular] → acetamidopropanal [cytosol] + H2O2 [cytosol] + spermidine [cytosol]
   Genes: PAOX

52. (arm)
   H2O + N1,N12-diacetylspermine + O2 → pmet_HMR_6963  (cytosol)
   Genes: SMOX or PAOX

53. (No1)
   3.6792e-05 prot_Q9NWM0 [extracellular] + pmet_HMR_6963 [cytosol] → acetamidopropanal [cytosol] + H2O2 [cytosol] + N1-acetylspermidine [cytosol]
   Genes: SMOX

54. (No2)
   8.7627e-06 prot_Q6QHF9 [extracellular] + pmet_HMR_6963 [cytosol] → acetamidopropanal [cytosol] + H2O2 [cytosol] + N1-acetylspermidine [cytosol]
   Genes: PAOX

55. (reversible) (No2)
   5.5556e-05 prot_Q96F10 [extracellular] + pmet_HMR_6929_REV [cytosol] → CoA [cytosol] + H+ [cytosol] + N1-acetylspermine [cytosol]
   Genes: SAT2

56. (No2)
   0.0001462 prot_P19623 [extracellular] + pmet_HMR_4077 [cytosol] → 5-methylthioadenosine [cytosol] + H+ [cytosol] + spermine [cytosol]
   Genes: SRM

57. (No1)
   H+ + ornithine + 3.5704e-06 prot_P11926 → CO2 + putrescine  (extracellular)
   Genes: ODC1

58. (No1)
   H2O + O2 + putrescine + 2.5253e-06 prot_O75106 → 4-aminobutanal + H+ + H2O2 + NH3  (extracellular)
   Genes: AOC2

59. (No1)
   H2O + O2 + spermidine + 2.5253e-06 prot_O75106 → H+ + H2O2 + NH3 + spermidine monoaldehyde 1  (extracellular)
   Genes: AOC2

60. (No1)
   H2O + O2 + spermidine monoaldehyde 1 + 2.5253e-06 prot_O75106 → H+ + H2O2 + NH3 + spermidine dialdehyde  (extracellular)
   Genes: AOC2

61. (No1)
   H2O + O2 + spermidine + 2.5253e-06 prot_O75106 → H+ + H2O2 + NH3 + spermidine monoaldehyde 2  (extracellular)
   Genes: AOC2

62. (No1)
   H2O + O2 + spermidine monoaldehyde 2 + 2.5253e-06 prot_O75106 → H+ + H2O2 + NH3 + spermidine dialdehyde  (extracellular)
   Genes: AOC2

63. (No1)
   arginine [mitochondria] + H2O [mitochondria] + 2.4539e-07 prot_P78540 [extracellular] → ornithine [mitochondria] + urea [mitochondria]
   Genes: ARG2

64. (No1)
   AKG [mitochondria] + ornithine [mitochondria] + 2.8534e-06 prot_P04181 [extracellular] → glutamate [mitochondria] + L-glutamate 5-semialdehyde [mitochondria]
   Genes: OAT

65. (No1)
   glutamate [mitochondria] + 2 H+ [mitochondria] + NADH [mitochondria] + 2.3148e-05 prot_P30038 [extracellular] → H2O [mitochondria] + L-glutamate 5-semialdehyde [mitochondria] + NAD+ [mitochondria]
   Genes: ALDH4A1

66. (reversible) (No1)
   H2O [mitochondria] + L-glutamate 5-semialdehyde [mitochondria] + NAD+ [mitochondria] + 2.3148e-05 prot_P30038 [extracellular] → glutamate [mitochondria] + 2 H+ [mitochondria] + NADH [mitochondria]
   Genes: ALDH4A1

67. (No1)
   ATP [mitochondria] + glutamate [mitochondria] + 3.1271e-06 prot_P54886 [extracellular] → ADP [mitochondria] + glutamyl-5-phosphate [mitochondria]
   Genes: ALDH18A1

68. (No1)
   glutamyl-5-phosphate [mitochondria] + H+ [mitochondria] + NADPH [mitochondria] + 3.1271e-06 prot_P54886 [extracellular] → L-glutamate 5-semialdehyde [mitochondria] + NADP+ [mitochondria] + Pi [mitochondria]
   Genes: ALDH18A1

69. (reversible) (No1)
   glutamate [mitochondria] + L-glutamate 5-semialdehyde [mitochondria] + 2.8534e-06 prot_P04181 [extracellular] → AKG [mitochondria] + ornithine [mitochondria]
   Genes: OAT

70. (arm)
   AKG + O2 + proline → pmet_HMR_4777  (mitochondria)
   Genes: P4HA2 or P4HA1

71. (No1)
   3.5613e-05 prot_O15460 [extracellular] + pmet_HMR_4777 [mitochondria] → CO2 [mitochondria] + succinate [mitochondria] + trans-4-hydroxy-L-proline [mitochondria]
   Genes: P4HA2

72. (arm)
   NAD+ + trans-4-hydroxy-L-proline → pmet_HMR_4779  (mitochondria)
   Genes: PYCR3 or PYCR2 or PYCR1

73. (No1)
   1.2742e-06 prot_Q53H96 [extracellular] + pmet_HMR_4779 [mitochondria] → 2 H+ [mitochondria] + L-1-pyrroline-3-hydroxy-5-carboxylate [mitochondria] + NADH [mitochondria]
   Genes: PYCR3

74. (No1)
   2 H2O [mitochondria] + L-1-pyrroline-3-hydroxy-5-carboxylate [mitochondria] + NAD+ [mitochondria] + 2.3148e-05 prot_P30038 [extracellular] → H+ [mitochondria] + L-erythro-4-hydroxyglutamate [mitochondria] + NADH [mitochondria]
   Genes: ALDH4A1

75. (arm)
   AKG + L-erythro-4-hydroxyglutamate → pmet_HMR_4786  (mitochondria)
   Genes: GOT1 or GOT2

76. (No1)
   8.6266e-07 prot_P17174 [extracellular] + pmet_HMR_4786 [mitochondria] → 4-hydroxy-2-oxoglutarate [mitochondria] + glutamate [mitochondria]
   Genes: GOT1

77. (No1)
   acetyl-CoA [mitochondria] + glutamate [mitochondria] + 7.2117e-05 prot_Q8N159 [extracellular] → CoA [mitochondria] + H+ [mitochondria] + N-acetyl-L-glutamate [mitochondria]
   Genes: NAGS

78. (No2)
   6.3131e-07 prot_P00505 [extracellular] + pmet_HMR_4786 [mitochondria] → 4-hydroxy-2-oxoglutarate [mitochondria] + glutamate [mitochondria]
   Genes: GOT2

79. (No1)
   2 H+ [mitochondria] + L-erythro-4-hydroxyglutamate [mitochondria] + NADH [mitochondria] + 2.3148e-05 prot_P30038 [extracellular] → H2O [mitochondria] + L-4-hydroxyglutamate semialdehyde [mitochondria] + NAD+ [mitochondria]
   Genes: ALDH4A1

80. (reversible) (No1)
   L-4-hydroxyglutamate semialdehyde [mitochondria] + 2.3148e-05 prot_P30038 [extracellular] → H+ [mitochondria] + H2O [mitochondria] + L-1-pyrroline-3-hydroxy-5-carboxylate [mitochondria]
   Genes: ALDH4A1

81. (No1)
   2 H2O [mitochondria] + L-1-pyrroline-3-hydroxy-5-carboxylate [mitochondria] + NADP+ [mitochondria] + 9.2593e-05 prot_P30038 [extracellular] → H+ [mitochondria] + L-erythro-4-hydroxyglutamate [mitochondria] + NADPH [mitochondria]
   Genes: ALDH4A1

82. (No1)
   L-erythro-4-hydroxyglutamate [mitochondria] + OAA [mitochondria] + 6.3131e-07 prot_P00505 [extracellular] → 4-hydroxy-2-oxoglutarate [mitochondria] + aspartate [mitochondria]
   Genes: GOT2

83. (No1)
   H+ [mitochondria] + H2O [mitochondria] + L-1-pyrroline-3-hydroxy-5-carboxylate [mitochondria] + 2.3148e-05 prot_P30038 [extracellular] → L-4-hydroxyglutamate semialdehyde [mitochondria]
   Genes: ALDH4A1

84. (reversible) (No1)
   H2O [mitochondria] + L-4-hydroxyglutamate semialdehyde [mitochondria] + NAD+ [mitochondria] + 2.3148e-05 prot_P30038 [extracellular] → 2 H+ [mitochondria] + L-erythro-4-hydroxyglutamate [mitochondria] + NADH [mitochondria]
   Genes: ALDH4A1

85. (No2)
   1.2742e-06 prot_Q96C36 [extracellular] + pmet_HMR_4779 [mitochondria] → 2 H+ [mitochondria] + L-1-pyrroline-3-hydroxy-5-carboxylate [mitochondria] + NADH [mitochondria]
   Genes: PYCR2

86. (No3)
   1.2742e-06 prot_P32322 [extracellular] + pmet_HMR_4779 [mitochondria] → 2 H+ [mitochondria] + L-1-pyrroline-3-hydroxy-5-carboxylate [mitochondria] + NADH [mitochondria]
   Genes: PYCR1

87. (arm)
   NADP+ + trans-4-hydroxy-L-proline → pmet_HMR_4781  (mitochondria)
   Genes: PYCR3 or PYCR2 or PYCR1

88. (No1)
   5.0505e-06 prot_Q53H96 [extracellular] + pmet_HMR_4781 [mitochondria] → 2 H+ [mitochondria] + L-1-pyrroline-3-hydroxy-5-carboxylate [mitochondria] + NADPH [mitochondria]
   Genes: PYCR3

89. (No2)
   5.0505e-06 prot_Q96C36 [extracellular] + pmet_HMR_4781 [mitochondria] → 2 H+ [mitochondria] + L-1-pyrroline-3-hydroxy-5-carboxylate [mitochondria] + NADPH [mitochondria]
   Genes: PYCR2

90. (No3)
   5.0505e-06 prot_P32322 [extracellular] + pmet_HMR_4781 [mitochondria] → 2 H+ [mitochondria] + L-1-pyrroline-3-hydroxy-5-carboxylate [mitochondria] + NADPH [mitochondria]
   Genes: PYCR1

91. (No2)
   3.5613e-05 prot_P13674 [extracellular] + pmet_HMR_4777 [mitochondria] → CO2 [mitochondria] + succinate [mitochondria] + trans-4-hydroxy-L-proline [mitochondria]
   Genes: P4HA1

92. (reversible) (No1)
   L-glutamate 5-semialdehyde [mitochondria] + 3.9683e-05 prot_P30038 [extracellular] → 1-pyrroline-5-carboxylate [mitochondria] + H+ [mitochondria] + H2O [mitochondria]
   Genes: ALDH4A1

93. (No1)
   1-pyrroline-5-carboxylate [mitochondria] + H+ [mitochondria] + H2O [mitochondria] + 0.00018519 prot_P30038 [extracellular] → L-glutamate 5-semialdehyde [mitochondria]
   Genes: ALDH4A1

94. (arm)
   1-pyrroline-5-carboxylate + 2 H+ + NADH → pmet_HMR_3837  (mitochondria)
   Genes: PYCR3 or PYCR2 or PYCR1

95. (No1)
   1.2742e-06 prot_Q53H96 [extracellular] + pmet_HMR_3837 [mitochondria] → NAD+ [mitochondria] + proline [mitochondria]
   Genes: PYCR3

96. (No2)
   1.2742e-06 prot_Q96C36 [extracellular] + pmet_HMR_3837 [mitochondria] → NAD+ [mitochondria] + proline [mitochondria]
   Genes: PYCR2

97. (No3)
   1.2742e-06 prot_P32322 [extracellular] + pmet_HMR_3837 [mitochondria] → NAD+ [mitochondria] + proline [mitochondria]
   Genes: PYCR1

98. (arm)
   1-pyrroline-5-carboxylate + 2 H+ + NADPH → pmet_HMR_8609  (mitochondria)
   Genes: PYCR3 or PYCR2 or PYCR1

99. (No1)
   3.7538e-06 prot_Q53H96 [extracellular] + pmet_HMR_8609 [mitochondria] → NADP+ [mitochondria] + proline [mitochondria]
   Genes: PYCR3

100. (No2)
   3.7538e-06 prot_Q96C36 [extracellular] + pmet_HMR_8609 [mitochondria] → NADP+ [mitochondria] + proline [mitochondria]
   Genes: PYCR2

101. (No3)
   3.7538e-06 prot_P32322 [extracellular] + pmet_HMR_8609 [mitochondria] → NADP+ [mitochondria] + proline [mitochondria]
   Genes: PYCR1

102. (No1)
   FAD [mitochondria] + sarcosine [mitochondria] + THF [mitochondria] + 0.0042735 prot_Q9UL12 [extracellular] → 5,10-methylene-THF [mitochondria] + FADH2 [mitochondria] + glycine [mitochondria]
   Genes: SARDH

103. HMR_6957
   CoA + H+ + N1,N12-diacetylspermine → acetyl-CoA + N1-acetylspermine  (peroxisome)

104. (reversible)
   acetyl-CoA + N1-acetylspermine → CoA + H+ + N1,N12-diacetylspermine  (peroxisome)

105. (arm)
   H2O + N1,N12-diacetylspermine + O2 → pmet_HMR_6964  (peroxisome)
   Genes: SMOX or PAOX

106. (No1)
   3.6792e-05 prot_Q9NWM0 [extracellular] + pmet_HMR_6964 [peroxisome] → acetamidopropanal [peroxisome] + H2O2 [peroxisome] + N1-acetylspermidine [peroxisome]
   Genes: SMOX

107. (arm)
   CoA + H+ + N1-acetylspermidine → pmet_HMR_6939  (peroxisome)
   Genes: SAT1 or SAT2

108. (No1)
   4.9383e-06 prot_P21673 [extracellular] + pmet_HMR_6939 [peroxisome] → acetyl-CoA [peroxisome] + spermidine [peroxisome]
   Genes: SAT1

109. (reversible) (arm)
   acetyl-CoA + spermine → pmet_HMR_6930_REV  (peroxisome)
   Genes: SAT1 or SAT2

110. (reversible) (No1)
   5.5556e-05 prot_P21673 [extracellular] + pmet_HMR_6930_REV [peroxisome] → CoA [peroxisome] + H+ [peroxisome] + N1-acetylspermine [peroxisome]
   Genes: SAT1

111. (arm)
   CoA + H+ + N1-acetylspermine → pmet_HMR_6930  (peroxisome)
   Genes: SAT1 or SAT2

112. (No1)
   0.0023148 prot_P21673 [extracellular] + pmet_HMR_6930 [peroxisome] → acetyl-CoA [peroxisome] + spermine [peroxisome]
   Genes: SAT1

113. (reversible) (arm)
   acetyl-CoA + spermidine → pmet_HMR_6939_REV  (peroxisome)
   Genes: SAT1 or SAT2

114. (reversible) (No1)
   3.1928e-05 prot_P21673 [extracellular] + pmet_HMR_6939_REV [peroxisome] → CoA [peroxisome] + H+ [peroxisome] + N1-acetylspermidine [peroxisome]
   Genes: SAT1

115. (reversible) (No2)
   3.1928e-05 prot_Q96F10 [extracellular] + pmet_HMR_6939_REV [peroxisome] → CoA [peroxisome] + H+ [peroxisome] + N1-acetylspermidine [peroxisome]
   Genes: SAT2

116. (No1)
   H2O [peroxisome] + O2 [peroxisome] + spermine [peroxisome] + 2.5253e-06 prot_O75106 [extracellular] → H+ [peroxisome] + H2O2 [peroxisome] + NH3 [peroxisome] + spermine monoaldehyde [peroxisome]
   Genes: AOC2

117. (No1)
   H2O [peroxisome] + O2 [peroxisome] + spermine monoaldehyde [peroxisome] + 2.5253e-06 prot_O75106 [extracellular] → H+ [peroxisome] + H2O2 [peroxisome] + NH3 [peroxisome] + spermine dialdehyde [peroxisome]
   Genes: AOC2

118. (No2)
   0.0023148 prot_Q96F10 [extracellular] + pmet_HMR_6930 [peroxisome] → acetyl-CoA [peroxisome] + spermine [peroxisome]
   Genes: SAT2

119. (arm)
   H2O + N1-acetylspermine + O2 → pmet_HMR_6959  (peroxisome)
   Genes: SMOX or PAOX

120. (No1)
   0.00099206 prot_Q9NWM0 [extracellular] + pmet_HMR_6959 [peroxisome] → acetamidopropanal [peroxisome] + H2O2 [peroxisome] + spermidine [peroxisome]
   Genes: SMOX

121. (No1)
   H2O [peroxisome] + O2 [peroxisome] + spermidine [peroxisome] + 2.5253e-06 prot_O75106 [extracellular] → H+ [peroxisome] + H2O2 [peroxisome] + NH3 [peroxisome] + spermidine monoaldehyde 1 [peroxisome]
   Genes: AOC2

122. (No1)
   H2O [peroxisome] + O2 [peroxisome] + spermidine monoaldehyde 1 [peroxisome] + 2.5253e-06 prot_O75106 [extracellular] → H+ [peroxisome] + H2O2 [peroxisome] + NH3 [peroxisome] + spermidine dialdehyde [peroxisome]
   Genes: AOC2

123. (No1)
   H2O [peroxisome] + O2 [peroxisome] + spermidine [peroxisome] + 2.5253e-06 prot_O75106 [extracellular] → H+ [peroxisome] + H2O2 [peroxisome] + NH3 [peroxisome] + spermidine monoaldehyde 2 [peroxisome]
   Genes: AOC2

124. (No1)
   H2O [peroxisome] + O2 [peroxisome] + spermidine monoaldehyde 2 [peroxisome] + 2.5253e-06 prot_O75106 [extracellular] → H+ [peroxisome] + H2O2 [peroxisome] + NH3 [peroxisome] + spermidine dialdehyde [peroxisome]
   Genes: AOC2

125. (No2)
   8.7627e-06 prot_Q6QHF9 [extracellular] + pmet_HMR_6959 [peroxisome] → acetamidopropanal [peroxisome] + H2O2 [peroxisome] + spermidine [peroxisome]
   Genes: PAOX

126. (reversible) (No2)
   5.5556e-05 prot_Q96F10 [extracellular] + pmet_HMR_6930_REV [peroxisome] → CoA [peroxisome] + H+ [peroxisome] + N1-acetylspermine [peroxisome]
   Genes: SAT2

127. (No2)
   4.9383e-06 prot_Q96F10 [extracellular] + pmet_HMR_6939 [peroxisome] → acetyl-CoA [peroxisome] + spermidine [peroxisome]
   Genes: SAT2

128. (No2)
   8.7627e-06 prot_Q6QHF9 [extracellular] + pmet_HMR_6964 [peroxisome] → acetamidopropanal [peroxisome] + H2O2 [peroxisome] + N1-acetylspermidine [peroxisome]
   Genes: PAOX

129. (No1)
   arginine [cytosol] + H2O [cytosol] + 2.4539e-07 prot_P78540 [extracellular] → ornithine [cytosol] + urea [cytosol]
   Genes: ARG2

130. (No1)
   H+ [cytosol] + ornithine [cytosol] + 3.5704e-06 prot_P11926 [extracellular] → CO2 [cytosol] + putrescine [cytosol]
   Genes: ODC1

131. (reversible) (No1)
   acetate [cytosol] + ornithine [cytosol] + 1.5694e-06 prot_Q03154 [extracellular] → H2O [cytosol] + N-acetylornithine [cytosol]
   Genes: ACY1

132. (No1)
   H2O [cytosol] + N-acetylornithine [cytosol] + 1.5694e-06 prot_Q03154 [extracellular] → acetate [cytosol] + ornithine [cytosol]
   Genes: ACY1

133. (No1)
   1-pyrroline-5-carboxylate [cytosol] + H+ [cytosol] + H2O [cytosol] + 0.00018519 prot_P30038 [extracellular] → L-glutamate 5-semialdehyde [cytosol]
   Genes: ALDH4A1

134. (reversible) (No1)
   L-glutamate 5-semialdehyde [cytosol] + 3.9683e-05 prot_P30038 [extracellular] → 1-pyrroline-5-carboxylate [cytosol] + H+ [cytosol] + H2O [cytosol]
   Genes: ALDH4A1

135. (arm)
   1-pyrroline-5-carboxylate + 2 H+ + NADPH → pmet_HMR_3833  (cytosol)
   Genes: PYCR3 or PYCR2 or PYCR1

136. (No1)
   pmet_HMR_3833 [cytosol] + 3.7538e-06 prot_Q53H96 [extracellular] → NADP+ [cytosol] + proline [cytosol]
   Genes: PYCR3

137. (arm)
   AKG + O2 + proline → pmet_HMR_4776  (cytosol)
   Genes: P4HA2 or P4HA1

138. (No1)
   pmet_HMR_4776 [cytosol] + 3.5613e-05 prot_O15460 [extracellular] → CO2 [cytosol] + succinate [cytosol] + trans-4-hydroxy-L-proline [cytosol]
   Genes: P4HA2

139. (arm)
   NAD+ + trans-4-hydroxy-L-proline → pmet_HMR_4778  (cytosol)
   Genes: PYCR3 or PYCR2 or PYCR1

140. (No1)
   1.2742e-06 prot_Q53H96 [extracellular] + pmet_HMR_4778 [cytosol] → 2 H+ [cytosol] + L-1-pyrroline-3-hydroxy-5-carboxylate [cytosol] + NADH [cytosol]
   Genes: PYCR3

141. (No2)
   1.2742e-06 prot_Q96C36 [extracellular] + pmet_HMR_4778 [cytosol] → 2 H+ [cytosol] + L-1-pyrroline-3-hydroxy-5-carboxylate [cytosol] + NADH [cytosol]
   Genes: PYCR2

142. (No3)
   1.2742e-06 prot_P32322 [extracellular] + pmet_HMR_4778 [cytosol] → 2 H+ [cytosol] + L-1-pyrroline-3-hydroxy-5-carboxylate [cytosol] + NADH [cytosol]
   Genes: PYCR1

143. (arm)
   NADP+ + trans-4-hydroxy-L-proline → pmet_HMR_4780  (cytosol)
   Genes: PYCR3 or PYCR2 or PYCR1

144. (No1)
   5.0505e-06 prot_Q53H96 [extracellular] + pmet_HMR_4780 [cytosol] → 2 H+ [cytosol] + L-1-pyrroline-3-hydroxy-5-carboxylate [cytosol] + NADPH [cytosol]
   Genes: PYCR3

145. (No2)
   5.0505e-06 prot_Q96C36 [extracellular] + pmet_HMR_4780 [cytosol] → 2 H+ [cytosol] + L-1-pyrroline-3-hydroxy-5-carboxylate [cytosol] + NADPH [cytosol]
   Genes: PYCR2

146. (No3)
   5.0505e-06 prot_P32322 [extracellular] + pmet_HMR_4780 [cytosol] → 2 H+ [cytosol] + L-1-pyrroline-3-hydroxy-5-carboxylate [cytosol] + NADPH [cytosol]
   Genes: PYCR1

147. (No2)
   pmet_HMR_4776 [cytosol] + 3.5613e-05 prot_P13674 [extracellular] → CO2 [cytosol] + succinate [cytosol] + trans-4-hydroxy-L-proline [cytosol]
   Genes: P4HA1

148. (No2)
   pmet_HMR_3833 [cytosol] + 3.7538e-06 prot_Q96C36 [extracellular] → NADP+ [cytosol] + proline [cytosol]
   Genes: PYCR2

149. (No3)
   pmet_HMR_3833 [cytosol] + 3.7538e-06 prot_P32322 [extracellular] → NADP+ [cytosol] + proline [cytosol]
   Genes: PYCR1

150. (arm)
   1-pyrroline-5-carboxylate + 2 H+ + NADH → pmet_HMR_3835  (cytosol)
   Genes: PYCR3 or PYCR2 or PYCR1

151. (No1)
   1.2742e-06 prot_Q53H96 [extracellular] + pmet_HMR_3835 [cytosol] → NAD+ [cytosol] + proline [cytosol]
   Genes: PYCR3

152. (No2)
   1.2742e-06 prot_Q96C36 [extracellular] + pmet_HMR_3835 [cytosol] → NAD+ [cytosol] + proline [cytosol]
   Genes: PYCR2

153. (No3)
   1.2742e-06 prot_P32322 [extracellular] + pmet_HMR_3835 [cytosol] → NAD+ [cytosol] + proline [cytosol]
   Genes: PYCR1

154. (No1)
   2 N-(omega)-hydroxyarginine [cytosol] + NADPH [cytosol] + 2 O2 [cytosol] + 1.177e-05 prot_P29474 [extracellular] → 2 citrulline [cytosol] + H+ [cytosol] + 2 H2O [cytosol] + NADP+ [cytosol] + 2 NO [cytosol]
   Genes: NOS3

155. (No1)
   arginine [cytosol] + H+ [cytosol] + NADPH [cytosol] + O2 [cytosol] + 1.177e-05 prot_P29474 [extracellular] → H2O [cytosol] + N-(omega)-hydroxyarginine [cytosol] + NADP+ [cytosol]
   Genes: NOS3

156. (reversible) (No1)
   H2O [cytosol] + N-(omega)-hydroxyarginine [cytosol] + NADP+ [cytosol] + 6.5669e-06 prot_P29474 [extracellular] → arginine [cytosol] + H+ [cytosol] + NADPH [cytosol] + O2 [cytosol]
   Genes: NOS3

157. L-Arginine, NADPH:Oxygen Oxidoreductase (Nitric-Oxide-Forming) (No1)
   arginine [cytosol] + 2 NADPH [cytosol] + 2 O2 [cytosol] + 2.354e-05 prot_P29474 [extracellular] → citrulline [cytosol] + 2 H2O [cytosol] + 2 NADP+ [cytosol] + NO [cytosol]
   Genes: NOS3

158. (No1)
   creatine [cytosol] + H+ [cytosol] + SAH [cytosol] + 7.3099e-05 prot_Q14353 [extracellular] → guanidinoacetate [cytosol] + SAM [cytosol]
   Genes: GAMT

159. (reversible) (No1)
   guanidinoacetate [cytosol] + SAM [cytosol] + 0.0034294 prot_Q14353 [extracellular] → creatine [cytosol] + H+ [cytosol] + SAH [cytosol]
   Genes: GAMT

160. (No1)
   4-aminobutyrate [cytosol] + ATP [cytosol] + histidine [cytosol] + 5.9577e-05 prot_A5YM72 [extracellular] → AMP [cytosol] + 2 H+ [cytosol] + homocarnosine [cytosol] + PPi [cytosol]
   Genes: CARNS1

161. (No1)
   H+ [cytosol] + H2O [cytosol] + homocarnosine [cytosol] + 4.4803e-06 prot_Q96KP4 [extracellular] → 4-aminobutyrate [cytosol] + histidine [cytosol]
   Genes: CNDP2

162. (No1)
   ADP [mitochondria] + creatine-phosphate [mitochondria] + H+ [mitochondria] + 5.7475e-07 prot_P12277 [extracellular] → ATP [mitochondria] + creatine [mitochondria]
   Genes: CKB

163. (reversible) (No1)
   ATP [mitochondria] + creatine [mitochondria] + 6.6613e-07 prot_P12277 [extracellular] → ADP [mitochondria] + creatine-phosphate [mitochondria] + H+ [mitochondria]
   Genes: CKB

Subsystem: Arginine and proline metabolism